Swainston2016 - Reconstruction of human metabolic network (Recon 2.2) (WalhoutLab/eFPA): Pyrimidine synthesis
Organism: an organism or community that the file does not name
19 reactions and 15 genes.

1. carbamoyl-phosphate synthase (glutamine-hydrolysing) (CBPS), EC 6.3.5.5
   2 ATP(4-) + L-glutamine + H2O + hydrogencarbonate => 2 ADP(3-) + carbamoyl phosphate(2-) + L-glutamate(1-) + 2 H+ + phosphate  (cytoplasm)
   Genes: HGNC:1424

2. aspartate carbamoyltransferase (reversible) (ASPCTr), EC 2.1.3.2
   L-aspartate(1-) + carbamoyl phosphate(2-) <=> N-carbamoyl-L-aspartate(2-) + H+ + phosphate  (cytoplasm)
   Genes: HGNC:1424

3. dihydroorotase (DHORTS), EC 3.5.2.3
   (S)-dihydroorotate + H2O <=> N-carbamoyl-L-aspartate(2-) + H+  (cytoplasm)
   Genes: HGNC:1424

4. CTP synthase (glutamine) (CTPS2), EC 6.3.4.2
   ATP(4-) + L-glutamine + H2O + UTP(4-) => ADP(3-) + CTP(4-) + L-glutamate(1-) + 2 H+ + phosphate  (cytoplasm)
   Genes: HGNC:2519 or HGNC:2520

5. orotidine-5-phosphate decarboxylase (OMPDC), EC 4.1.1.23
   H+ + orotidine 5'-phosphate(3-) => CO2 + UMP(2-)  (cytoplasm)
   Genes: HGNC:12563

6. orotate phosphoribosyltransferase (ORPT), EC 2.4.2.10
   orotidine 5'-phosphate(3-) + diphosphate(3-) <=> orotate + 5-O-phosphonato-alpha-D-ribofuranosyl diphosphate(5-)  (cytoplasm)
   Genes: HGNC:12563

7. uridine kinase (ATP:Uridine) (URIK1), EC 2.7.1.48
   ATP(4-) + uridine => ADP(3-) + H+ + UMP(2-)  (cytoplasm)
   Genes: HGNC:12562 or HGNC:14859 or HGNC:15938

8. RE0452 (RE0452M), EC 2.7.4.9
   dATP(4-) + dTMP(2-) <=> dADP(3-) + dTDP(3-)  (mitochondrion)

9. RE0453 (RE0453M), EC 2.7.4.6
   dATP(4-) + dTDP(3-) <=> dADP(3-) + dTTP(4-)  (mitochondrion)
   Genes: HGNC:7852

10. RE0452 (RE0452N), EC 2.7.4.9
   dATP(4-) + dTMP(2-) <=> dADP(3-) + dTDP(3-)  (nucleus)
   Note: NOTES: IT - fixed proton

11. RE0453 (RE0453N), EC 2.7.4.6
   dATP(4-) + dTDP(3-) <=> dADP(3-) + dTTP(4-)  (nucleus)
   Genes: HGNC:7849 or HGNC:7850

12. RE0453 (RE0453C), EC 2.7.4.6
   dATP(4-) + dTDP(3-) <=> dADP(3-) + dTTP(4-)  (cytoplasm)

13. RE2954 (RE2954C), EC 2.7.1.40
   dTDP(3-) + H+ + phosphoenolpyruvate <=> dTTP(4-) + pyruvate  (cytoplasm)
   Genes: HGNC:9021

14. RE0456 (RE0456M), EC 1.17.4.1
   thioredoxin + UTP(4-) <=> dUTP + H2O + thioredoxin disulfide  (mitochondrion)

15. RE0456 (RE0456N), EC 1.17.4.1
   thioredoxin + UTP(4-) <=> dUTP + H2O + thioredoxin disulfide  (nucleus)
   Genes: HGNC:17296

16. RE1530 (RE1530C), EC 2.7.1.21
   dGTP + 2'-deoxyuridine <=> dGDP(2-) + dUMP(2-) + H+  (cytoplasm)

17. RE1530 (RE1530M), EC 2.7.1.21
   dGTP + 2'-deoxyuridine <=> dGDP(2-) + dUMP(2-) + H+  (mitochondrion)
   Genes: HGNC:11831

18. dTMP kinase in mitochondria (DTMPKm), EC 2.7.4.12, 2.7.4.13, 2.7.4.9
   ATP(4-) + dTMP(2-) => ADP(3-) + dTDP(3-)  (mitochondrion)
   Genes: HGNC:3061

19. dihydoorotic acid dehydrogenase (quinone10) (DHORD9), EC 1.3.3.1
   (S)-dihydroorotate [cytoplasm] + coenzyme Q10 [mitochondrion] => orotate [cytoplasm] + ubiquinol-10 [mitochondrion]
   Genes: HGNC:2867
   Evidence: PMID 10727948
   Note: NOTES: _06-15-05 - EC 1.3.3.1 IT based on Bader et al, 1998, Prot. Expr. Purif,., 13,414-422  (I guess it is ubiquinone but i am not sure ) (needs FMN as cofactor) v(enzyme is located in inner-membrane of mitochondria, reaction take place in cytosol (Fig. 8 Rawls et al PMID: 10727948 )